One subsystem of Path2Models BMID000000141756, a genome-scale metabolic model of Corynebacterium diphtheriae (strain HC04): 12 reactions and 11 genes.
The model assigns no subsystems; reactions are grouped by the KEGG pathway of their KEGG reaction, so a group may be only a fragment of its pathway. Arrows are two-way because the pipeline did not curate directions.

reaction | equation | compartment | EC | gene rule | PMID
ATP:FMN adenylyltransferase | H(+) + ATP + flavin mononucleotide <-> diphosphate(3-) + FAD | intracellular | 2.7.7.2 | CDHC04_1391 or MetaCyc_GHZI_1429_MONOMER | -
GTP 7,8-8,9-dihydrolase (diphosphate-forming) | 3 H2O + GTP <-> 2 H(+) + diphosphate(3-) + formate + 2,5-diamino-4-hydroxy-6-(5-phosphonatoribosylamino)pyrimidine(3-) | intracellular | 3.5.4.25 | CDHC04_1227 or MetaCyc_GHZI_1262_MONOMER | -
2,5-Diamino-6-hydroxy-4-(5-phosphoribosylamino)-pyrimidine 2-aminohydrolase | H(+) + H2O + 2,5-diamino-4-hydroxy-6-(5-phosphonatoribosylamino)pyrimidine(3-) <-> NH4(+) + 5-amino-6-(5-phospho-D-ribosylamino)uracil | intracellular | 3.5.4.26 | CDHC04_1229 or MetaCyc_GHZI_1264_MONOMER | -
5-amino-6-(5-phosphoribitylamino)uracil:NADP+ 1'-oxidoreductase | H(+) + 5-amino-6-(5-phospho-D-ribosylamino)uracil + NADPH <-> 5-amino-6-(5-phospho-D-ribitylamino)uracil + NADP(+) | intracellular | 1.1.1.193 | CDHC04_1229 or MetaCyc_GHZI_1264_MONOMER | -
R07280 | 5-amino-6-(D-ribitylamino)uracil + phosphate <-> 5-amino-6-(5-phospho-D-ribitylamino)uracil + H2O | intracellular | 3.1.3.- | - | -
FMNH2:NADP+ oxidoreductase | 2 H(+) + flavin mononucleotide + NADPH <-> FMNH2 + NADP(+) | intracellular | 1.5.1.-, 1.5.1.29, 1.5.1.38, 1.5.1.39 | CDHC04_1358 | -
FMNH2:NAD+ oxidoreductase | 2 H(+) + NADH(2-) + flavin mononucleotide <-> FMNH2 + NAD(+) | intracellular | 1.5.1.-, 1.5.1.29, 1.5.1.39, 1.5.1.41, 1.5.1.42 | CDHC04_1358 | -
D-ribulose 5-phosphate formate-lyase (L-3,4-dihydroxybutan-2-one 4-phosphate-forming) | H(+) + 1-deoxy-L-glycero-tetrulose 4-phosphate + formate <-> D-ribulose 5-phosphate(2-) | intracellular | 4.1.99.12 | CDHC04_1227 or MetaCyc_GHZI_1262_MONOMER | -
ATP:riboflavin 5'-phosphotransferase | H(+) + flavin mononucleotide + ADP <-> riboflavin + ATP | intracellular | 2.7.1.26 | CDHC04_1391 or MetaCyc_GHZI_1429_MONOMER | -
6,7-Dimethyl-8-(1-D-ribityl)lumazine:6,7-dimethyl-8-(1-D-ribityl)lumazine 2,3-butanediyltransferase | H(+) + riboflavin + 5-amino-6-(D-ribitylamino)uracil <-> H(+) + 2 6,7-dimethyl-8-(1-D-ribityl)lumazine | intracellular | 2.5.1.9 | CDHC04_1228 or MetaCyc_GHZI_1263_MONOMER | -
5-amino-6-(D-ribitylamino)uracil butanedionetransferase | H(+) + 6,7-dimethyl-8-(1-D-ribityl)lumazine + 2 H2O + phosphate <-> H(+) + 1-deoxy-L-glycero-tetrulose 4-phosphate + 5-amino-6-(D-ribitylamino)uracil | intracellular | 2.5.1.78, 2.5.1.9 | CDHC04_1226 or MetaCyc_GHZI_1261_MONOMER | -
CTP:riboflavin 5'-phosphotransferase | H(+) + CDP + flavin mononucleotide <-> riboflavin + CTP(3-) | intracellular | 2.7.1.161 | CDHC04_1391 | -

Subsystem: Riboflavin metabolism